# De Novo Triacylglycerol Biosynthesis TG(20:0/22:0/22:2(13Z,16Z)) (SMP0018989, PW019864)

Organism: Homo sapiens
Category: Metabolic

## Description
A triglyceride (TG, triacylglycerol, TAG, or triacylglyceride) is an ester derived from glycerol and three fatty acids. Triglycerides are the main constituents of body fat in humans and other animals, as well as vegetable fat. They are also present in the blood to enable the bidirectional transference of adipose fat and blood glucose from the liver, and are a major component of human skin oils. (Wikipedia) De novo biosynthesis of triglycerides is also known as the phosphatidic acid pathway, and it is mainly associated with the liver and adipose tissue. All membrane-localized enzymes are coloured dark green in the image. First, dihydroxyacetone phosphate (or glycerone phosphate) from glycolysis is used by the cytosolic enzyme glycerol-3-phosphate dehydrogenase [NAD(+)] to synthesize sn-glycerol 3-phosphate. Second, the mitochondrial outer membrane enzyme glycerol-3-phosphate acyltransferase esterifies an acyl-group to the sn-1 position of sn-glycerol 3-phosphate to form 1-acyl-sn-glycerol 3-phosphate (lysophosphatidic acid or LPA). The next three steps are localized to the endoplasmic reticulum membrane. The enzyme 1-acyl-sn-glycerol-3-phosphate acyltransferase converts LPA into phosphatidic acid (1,2-diacyl-sn-glycerol 3-phosphate) by esterifying an acyl-group to the sn-2 position of the glycerol backbone. Next, magnesium-dependent phosphatidate phosphatase catalyzes the conversion of phosphatidic acid into diacylglycerol. Last, the enzyme diacylglycerol O-acyltransferase synthesizes triacylglycerol from diacylglycerol and a fatty acyl-CoA.

## Proteins
Glycerol-3-phosphate acyltransferase 1, mitochondrial (GPAM, Q9HCL2); Glycerol-3-phosphate dehydrogenase [NAD(+)], cytoplasmic (GPD1, P21695); 1-acyl-sn-glycerol-3-phosphate acyltransferase alpha (AGPAT1, Q99943); Diacylglycerol O-acyltransferase 1 (DGAT1, O75907); Phosphatidate phosphatase LPIN1 (LPIN1, Q14693)

## Metabolites
Coenzyme A; DG(20:0/22:0/0:0); Dihydroxyacetone phosphate; Docosadienoyl-CoA; Docosanoyl-CoA; Eicosanoyl-CoA; Glycerol 3-phosphate; Hydrogen Ion; LPA(20:0/0:0); NAD; NADH; PA(20:0/22:0); Phosphate; TG(20:0/22:0/22:2(13Z,16Z)); Water

## Steps
1. NADH + Dihydroxyacetone phosphate + Hydrogen Ion => NAD + Glycerol 3-phosphate; catalyst: Glycerol-3-phosphate dehydrogenase [NAD(+)], cytoplasmic (GPD1)
2. Eicosanoyl-CoA + Glycerol 3-phosphate => Coenzyme A + LPA(20:0/0:0); catalyst: Glycerol-3-phosphate acyltransferase 1, mitochondrial (GPAM)
3. LPA(20:0/0:0) + Docosanoyl-CoA => Coenzyme A + PA(20:0/22:0); catalyst: 1-acyl-sn-glycerol-3-phosphate acyltransferase alpha (AGPAT1)
4. Water + PA(20:0/22:0) => Phosphate + DG(20:0/22:0/0:0); catalyst: Phosphatidate phosphatase LPIN1 (LPIN1)
5. Docosadienoyl-CoA + DG(20:0/22:0/0:0) => Coenzyme A + TG(20:0/22:0/22:2(13Z,16Z)); catalyst: Diacylglycerol O-acyltransferase 1 (DGAT1)

## Linked pathways
Glycolysis via Dihydroxyacetone phosphate

## References
PMID 18238778, PMID 21873652, PMID 16214399, PMID 8944226, PMID 24549054, PMID 7772607, PMID 14702039, PMID 17974005